Metabolic pathways - Achromobacter spanius (part 2 of 9)
KEGG pathway asw01100
Organism: Achromobacter spanius (Prokaryotes > Bacteria > Betaproteobacteria > Achromobacter)
The steps and any description are KEGG's general ones. This genome's genes are matched to them by orthology.

Valine/isoleucine biosynthesis, pyruvate => valine / 2-oxobutanoate => isoleucine (module M00019, complete in this genome):
Step 7: (S)-2-Aceto-2-hydroxybutanoate <=> (R)-3-Hydroxy-3-methyl-2-oxopentanoate (R05069, EC 1.1.1.86). Catalysed by ketol-acid reductoisomerase: CVS48_00065, CVS48_29120.
Step 8: (R)-3-Hydroxy-3-methyl-2-oxopentanoate => (R)-2,3-Dihydroxy-3-methylpentanoate. (R)-2,3-Dihydroxy-3-methylpentanoate + NADP+ <=> (R)-3-Hydroxy-3-methyl-2-oxopentanoate + NADPH + H+ (R05068, EC 1.1.1.86). Catalysed by ketol-acid reductoisomerase: CVS48_00065, CVS48_29120.
Step 9: (R)-2,3-Dihydroxy-3-methylpentanoate <=> (S)-3-Methyl-2-oxopentanoic acid. (R)-2,3-Dihydroxy-3-methylpentanoate <=> (S)-3-Methyl-2-oxopentanoic acid + H2O (R05070, EC 4.2.1.9). Catalysed by dihydroxy-acid dehydratase: ilvD, CVS48_09255.
Step 10: (S)-3-Methyl-2-oxopentanoic acid <=> L-Isoleucine. L-Isoleucine + 2-Oxoglutarate <=> (S)-3-Methyl-2-oxopentanoic acid + L-Glutamate (R02199, EC 2.6.1.42). Catalysed by branched-chain amino acid aminotransferase: CVS48_28495.

Heme biosynthesis, plants and bacteria, glutamate => heme (module M00121, complete in this genome):
Step 1: L-Glutamate <=> L-Glutamyl-tRNA(Glu). tRNA(Glu) + L-Glutamate + ATP <=> L-Glutamyl-tRNA(Glu) + Diphosphate + AMP (R05578, EC 6.1.1.17). Catalysed by glutamyl-tRNA synthetase: CVS48_03090.
Step 2: L-Glutamyl-tRNA(Glu) <=> (S)-4-Amino-5-oxopentanoate. L-Glutamyl-tRNA(Glu) + NADPH + H+ <=> (S)-4-Amino-5-oxopentanoate + tRNA(Glu) + NADP+ (R04109, EC 1.2.1.70). Catalysed by glutamyl-tRNA reductase: CVS48_09075.
Step 3: (S)-4-Amino-5-oxopentanoate <=> 5-Aminolevulinate. 5-Aminolevulinate <=> (S)-4-Amino-5-oxopentanoate (R02272, EC 5.4.3.8). Catalysed by glutamate-1-semialdehyde 2,1-aminomutase: hemL (CVS48_03350), CVS48_07045.
Step 4: 5-Aminolevulinate <=> Porphobilinogen. 2 5-Aminolevulinate <=> Porphobilinogen + 2 H2O (R00036, EC 4.2.1.24). Catalysed by porphobilinogen synthase: CVS48_06600.
Step 5: Porphobilinogen <=> Hydroxymethylbilane. 4 Porphobilinogen + H2O <=> Hydroxymethylbilane + 4 Ammonia (R00084, EC 2.5.1.61). Catalysed by hydroxymethylbilane synthase: CVS48_26800.
Step 6: Hydroxymethylbilane <=> Uroporphyrinogen III. Hydroxymethylbilane <=> Uroporphyrinogen III + H2O (R03165, EC 4.2.1.75). Catalysed by uroporphyrinogen-III synthase: CVS48_26795.
Step 7: Uroporphyrinogen III <=> Coproporphyrinogen III. Uroporphyrinogen III <=> Coproporphyrinogen III + 4 CO2 (R03197, EC 4.1.1.37). Catalysed by uroporphyrinogen decarboxylase: CVS48_04075.
Step 8: Coproporphyrinogen III <=> Protoporphyrinogen IX. Coproporphyrinogen III + Oxygen <=> Protoporphyrinogen IX + 2 CO2 + 2 H2O (R03220, EC 1.3.3.3). Catalysed by coproporphyrinogen III oxidase: CVS48_14340. Alternatively: Coproporphyrinogen III + 2 S-Adenosyl-L-methionine <=> Protoporphyrinogen IX + 2 CO2 + 2 L-Methionine + 2 5'-Deoxyadenosine (R06895, EC 1.3.98.3). Catalysed by oxygen-independent coproporphyrinogen III oxidase: hemN (CVS48_15110).
Step 9: Protoporphyrinogen IX <=> Protoporphyrin. Protoporphyrinogen IX + 3 Acceptor <=> Protoporphyrin + 3 Reduced acceptor (R12605, EC 1.3.99.-). Catalysed by protoporphyrinogen IX oxidase: CVS48_22965, CVS48_27940.
Step 10: Protoporphyrin <=> Heme. Protoporphyrin + Fe2+ <=> Heme + 2 H+ (R00310, EC 4.98.1.1). Catalysed by protoporphyrin/coproporphyrin ferrochelatase: CVS48_00435.

Histidine biosynthesis, PRPP => histidine (module M00026, complete in this genome):
Step 1: 5-Phospho-alpha-D-ribose 1-diphosphate <=> 1-(5-Phospho-D-ribosyl)-ATP. 1-(5-Phospho-D-ribosyl)-ATP + Diphosphate <=> ATP + 5-Phospho-alpha-D-ribose 1-diphosphate (R01071, EC 2.4.2.17). Catalysed by ATP phosphoribosyltransferase: CVS48_05095; ATP phosphoribosyltransferase regulatory subunit: CVS48_14745.
Step 2: 1-(5-Phospho-D-ribosyl)-ATP <=> Phosphoribosyl-AMP. 1-(5-Phospho-D-ribosyl)-ATP + H2O <=> Phosphoribosyl-AMP + Diphosphate (R04035, EC 3.6.1.31). Catalysed by phosphoribosyl-ATP pyrophosphohydrolase: CVS48_05135.
Step 3: Phosphoribosyl-AMP <=> 5-(5-Phospho-D-ribosylaminoformimino)-1-(5-phosphoribosyl)-imidazole-4-carboxamide. Phosphoribosyl-AMP + H2O <=> 5-(5-Phospho-D-ribosylaminoformimino)-1-(5-phosphoribosyl)-imidazole-4-carboxamide (R04037, EC 3.5.4.19). Catalysed by phosphoribosyl-AMP cyclohydrolase: CVS48_05130.
Step 4: 5-(5-Phospho-D-ribosylaminoformimino)-1-(5-phosphoribosyl)-imidazole-4-carboxamide <=> N-(5'-Phospho-D-1'-ribulosylformimino)-5-amino-1-(5''-phospho-D-ribosyl)-4-imidazolecarboxamide (R04640, EC 5.3.1.16). Catalysed by phosphoribosylformimino-5-aminoimidazole carboxamide ribotide isomerase: hisA (CVS48_05120).
Step 5: N-(5'-Phospho-D-1'-ribulosylformimino)-5-amino-1-(5''-phospho-D-ribosyl)-4-imidazolecarboxamide <=> D-erythro-1-(Imidazol-4-yl)glycerol 3-phosphate. N-(5'-Phospho-D-1'-ribulosylformimino)-5-amino-1-(5''-phospho-D-ribosyl)-4-imidazolecarboxamide + L-Glutamine <=> D-erythro-1-(Imidazol-4-yl)glycerol 3-phosphate + 1-(5'-Phosphoribosyl)-5-amino-4-imidazolecarboxamide + L-Glutamate (R04558, EC 4.3.2.10). Catalysed by imidazole glycerol-phosphate synthase subunit HisF: CVS48_05125; imidazole glycerol-phosphate synthase subunit HisH: CVS48_05115.
Step 6: D-erythro-1-(Imidazol-4-yl)glycerol 3-phosphate <=> 3-(Imidazol-4-yl)-2-oxopropyl phosphate. D-erythro-1-(Imidazol-4-yl)glycerol 3-phosphate <=> 3-(Imidazol-4-yl)-2-oxopropyl phosphate + H2O (R03457, EC 4.2.1.19). Catalysed by imidazoleglycerol-phosphate dehydratase: CVS48_05110.
Step 7: 3-(Imidazol-4-yl)-2-oxopropyl phosphate <=> L-Histidinol phosphate. L-Histidinol phosphate + 2-Oxoglutarate <=> 3-(Imidazol-4-yl)-2-oxopropyl phosphate + L-Glutamate (R03243, EC 2.6.1.9). Catalysed by histidinol-phosphate aminotransferase: CVS48_05105, CVS48_14720, CVS48_27515.
Step 8: L-Histidinol phosphate <=> L-Histidinol. L-Histidinol phosphate + H2O <=> L-Histidinol + Orthophosphate (R03013, EC 3.1.3.15). Catalysed by histidinol-phosphatase: CVS48_01830.
Step 9: L-Histidinol <=> L-Histidinal. L-Histidinol + NAD+ <=> L-Histidinal + NADH + H+ (R03012, EC 1.1.1.23). Catalysed by histidinol dehydrogenase: hisD (CVS48_05100).
Step 10: L-Histidinal <=> L-Histidine. L-Histidinal + H2O + NAD+ <=> L-Histidine + NADH + H+ (R01163, EC 1.1.1.23). Catalysed by histidinol dehydrogenase: hisD.

Lysine biosynthesis, succinyl-DAP pathway, aspartate => lysine (module M00016, complete in this genome):
Step 1: L-Aspartate <=> 4-Phospho-L-aspartate. ATP + L-Aspartate <=> ADP + 4-Phospho-L-aspartate (R00480, EC 2.7.2.4). Catalysed by aspartate kinase: CVS48_24035.
Step 2: 4-Phospho-L-aspartate <=> L-Aspartate 4-semialdehyde. L-Aspartate 4-semialdehyde + Orthophosphate + NADP+ <=> 4-Phospho-L-aspartate + NADPH + H+ (R02291, EC 1.2.1.11). Catalysed by aspartate-semialdehyde dehydrogenase: asd (CVS48_14975).
Step 3: L-Aspartate 4-semialdehyde <=> (2S,4S)-4-Hydroxy-2,3,4,5-tetrahydrodipicolinate. L-Aspartate 4-semialdehyde + Pyruvate <=> (2S,4S)-4-Hydroxy-2,3,4,5-tetrahydrodipicolinate + H2O (R10147, EC 4.3.3.7). Catalysed by 4-hydroxy-tetrahydrodipicolinate synthase: dapA (CVS48_00335), dapA (CVS48_06905), dapA (CVS48_09480), CVS48_09905, CVS48_13625, CVS48_24675.
Step 4: (2S,4S)-4-Hydroxy-2,3,4,5-tetrahydrodipicolinate <=> 2,3,4,5-Tetrahydrodipicolinate. 2,3,4,5-Tetrahydrodipicolinate + NAD+ + H2O <=> (2S,4S)-4-Hydroxy-2,3,4,5-tetrahydrodipicolinate + NADH + H+ (R04198, EC 1.17.1.8). Catalysed by 4-hydroxy-tetrahydrodipicolinate reductase: CVS48_00465. Alternatively: 2,3,4,5-Tetrahydrodipicolinate + NADP+ + H2O <=> (2S,4S)-4-Hydroxy-2,3,4,5-tetrahydrodipicolinate + NADPH + H+ (R04199, EC 1.17.1.8). Catalysed by 4-hydroxy-tetrahydrodipicolinate reductase: CVS48_00465.
Step 5: 2,3,4,5-Tetrahydrodipicolinate <=> N-Succinyl-2-L-amino-6-oxoheptanedioate. Succinyl-CoA + 2,3,4,5-Tetrahydrodipicolinate + H2O <=> CoA + N-Succinyl-2-L-amino-6-oxoheptanedioate (R04365, EC 2.3.1.117). Catalysed by 2,3,4,5-tetrahydropyridine-2,6-dicarboxylate N-succinyltransferase: dapD (CVS48_04040), dapD (CVS48_22175).
Step 6: N-Succinyl-2-L-amino-6-oxoheptanedioate <=> N-Succinyl-LL-2,6-diaminoheptanedioate. N-Succinyl-LL-2,6-diaminoheptanedioate + 2-Oxoglutarate <=> N-Succinyl-2-L-amino-6-oxoheptanedioate + L-Glutamate (R04475, EC 2.6.1.17). Catalysed by acetylornithine/N-succinyldiaminopimelate aminotransferase: CVS48_05660, CVS48_26340; N-succinyldiaminopimelate aminotransferase: CVS48_22170.
Step 7: N-Succinyl-LL-2,6-diaminoheptanedioate <=> LL-2,6-Diaminoheptanedioate. N-Succinyl-LL-2,6-diaminoheptanedioate + H2O <=> Succinate + LL-2,6-Diaminoheptanedioate (R02734, EC 3.5.1.18). Catalysed by succinyl-diaminopimelate desuccinylase: CVS48_22180, CVS48_27845.
Step 8: LL-2,6-Diaminoheptanedioate <=> meso-2,6-Diaminoheptanedioate (R02735, EC 5.1.1.7). Catalysed by diaminopimelate epimerase: CVS48_07300.
Step 9: meso-2,6-Diaminoheptanedioate <=> L-Lysine. meso-2,6-Diaminoheptanedioate <=> L-Lysine + CO2 (R00451, EC 4.1.1.20). Catalysed by diaminopimelate decarboxylase: lysA (CVS48_06740), CVS48_22510.

Pimeloyl-ACP biosynthesis, BioC-BioH pathway, malonyl-ACP => pimeloyl-ACP (module M00572, complete in this genome):
Step 1: Malonyl-[acyl-carrier protein] <=> Malonyl-[acp] methyl ester. S-Adenosyl-L-methionine + Malonyl-[acyl-carrier protein] <=> S-Adenosyl-L-homocysteine + Malonyl-[acp] methyl ester (R09543, EC 2.1.1.197). Catalysed by malonyl-CoA O-methyltransferase: CVS48_07970.
Step 2: Malonyl-[acp] methyl ester <=> 3-Ketoglutaryl-[acp] methyl ester. Malonyl-[acp] methyl ester + Malonyl-[acyl-carrier protein] <=> 3-Ketoglutaryl-[acp] methyl ester + CO2 + Acyl-carrier protein (R10115, EC 2.3.1.179, 2.3.1.41). Catalysed by 3-oxoacyl-[acyl-carrier-protein] synthase I: CVS48_15420; 3-oxoacyl-[acyl-carrier-protein] synthase II: CVS48_15405, fabF.
Step 3: 3-Ketoglutaryl-[acp] methyl ester <=> 3-Hydroxyglutaryl-[acp] methyl ester. 3-Ketoglutaryl-[acp] methyl ester + NADPH + H+ <=> 3-Hydroxyglutaryl-[acp] methyl ester + NADP+ (R10116, EC 1.1.1.100). Catalysed by 3-oxoacyl-[acyl-carrier protein] reductase: CVS48_02240, CVS48_02395, CVS48_09030, CVS48_09215, CVS48_09320, fabG, CVS48_11200, CVS48_13635, CVS48_13950, CVS48_14115, CVS48_15410, CVS48_15830, CVS48_15980, CVS48_20845, CVS48_22615, CVS48_25885.
Step 4: 3-Hydroxyglutaryl-[acp] methyl ester <=> Enoylglutaryl-[acp] methyl ester. 3-Hydroxyglutaryl-[acp] methyl ester <=> Enoylglutaryl-[acp] methyl ester + H2O (R10117, EC 4.2.1.59). Catalysed by 3-hydroxyacyl-[acyl-carrier-protein] dehydratase: fabZ.
Step 5: Enoylglutaryl-[acp] methyl ester <=> Glutaryl-[acp] methyl ester. Enoylglutaryl-[acp] methyl ester + NADPH + H+ <=> Glutaryl-[acp] methyl ester + NADP+ (R10118, EC 1.3.1.10). Catalysed by enoyl-[acyl-carrier protein] reductase I: CVS48_02860, CVS48_13155.
Step 6: Glutaryl-[acp] methyl ester <=> 3-Ketopimeloyl-[acp] methyl ester. Glutaryl-[acp] methyl ester + Malonyl-[acyl-carrier protein] <=> 3-Ketopimeloyl-[acp] methyl ester + CO2 + Acyl-carrier protein (R10119, EC 2.3.1.179, 2.3.1.41). Catalysed by 3-oxoacyl-[acyl-carrier-protein] synthase I: CVS48_15420; 3-oxoacyl-[acyl-carrier-protein] synthase II: CVS48_15405, fabF.
Step 7: 3-Ketopimeloyl-[acp] methyl ester <=> 3-Hydroxypimeloyl-[acp] methyl ester. 3-Ketopimeloyl-[acp] methyl ester + NADPH + H+ <=> 3-Hydroxypimeloyl-[acp] methyl ester + NADP+ (R10120, EC 1.1.1.100). Catalysed by 3-oxoacyl-[acyl-carrier protein] reductase: CVS48_02240, CVS48_02395, CVS48_09030, CVS48_09215, CVS48_09320, fabG, CVS48_11200, CVS48_13635, CVS48_13950, CVS48_14115, CVS48_15410, CVS48_15830, CVS48_15980, CVS48_20845, CVS48_22615, CVS48_25885.
Step 8: 3-Hydroxypimeloyl-[acp] methyl ester <=> Enoylpimeloyl-[acp] methyl ester. 3-Hydroxypimeloyl-[acp] methyl ester <=> Enoylpimeloyl-[acp] methyl ester + H2O (R10121, EC 4.2.1.59). Catalysed by 3-hydroxyacyl-[acyl-carrier-protein] dehydratase: fabZ.
Step 9: Enoylpimeloyl-[acp] methyl ester <=> Pimeloyl-[acyl-carrier protein] methyl ester. Enoylpimeloyl-[acp] methyl ester + NADPH + H+ <=> Pimeloyl-[acyl-carrier protein] methyl ester + NADP+ (R10122, EC 1.3.1.10). Catalysed by enoyl-[acyl-carrier protein] reductase I: CVS48_02860, CVS48_13155.
Step 10: Pimeloyl-[acyl-carrier protein] methyl ester <=> Pimeloyl-[acyl-carrier protein]. Pimeloyl-[acyl-carrier protein] methyl ester + H2O <=> Pimeloyl-[acyl-carrier protein] + Methanol (R09725, EC 3.1.1.85). Catalysed by pimeloyl-[acyl-carrier protein] methyl ester esterase: CVS48_23190.

Leucine degradation, leucine => acetoacetate + acetyl-CoA (module M00036, complete in this genome):
Step 1: L-Leucine <=> 4-Methyl-2-oxopentanoate. L-Leucine + 2-Oxoglutarate <=> 4-Methyl-2-oxopentanoate + L-Glutamate (R01090, EC 2.6.1.42). Catalysed by branched-chain amino acid aminotransferase: CVS48_28495.
Step 2: 4-Methyl-2-oxopentanoate + Enzyme N6-(lipoyl)lysine => [Dihydrolipoyllysine-residue (2-methylpropanoyl)transferase] S-(3-methylbutanoyl)dihydrolipoyllysine. 4-Methyl-2-oxopentanoate + Thiamin diphosphate <=> 3-Methyl-1-hydroxybutyl-ThPP + CO2 (R07601, EC 1.2.4.4). Catalysed by 2-oxoisovalerate dehydrogenase E1 component subunit alpha: CVS48_16070; 2-oxoisovalerate dehydrogenase E1 component subunit beta: CVS48_16075; 2-oxoisovalerate dehydrogenase E1 component: CVS48_08905, CVS48_09285. Then: 3-Methyl-1-hydroxybutyl-ThPP + Enzyme N6-(lipoyl)lysine <=> [Dihydrolipoyllysine-residue (2-methylpropanoyl)transferase] S-(3-methylbutanoyl)dihydrolipoyllysine + Thiamin diphosphate (R07602, EC 1.2.4.4). Catalysed by 2-oxoisovalerate dehydrogenase E1 component subunit alpha: CVS48_16070; 2-oxoisovalerate dehydrogenase E1 component subunit beta: CVS48_16075; 2-oxoisovalerate dehydrogenase E1 component: CVS48_08905, CVS48_09285.
Step 3: [Dihydrolipoyllysine-residue (2-methylpropanoyl)transferase] S-(3-methylbutanoyl)dihydrolipoyllysine <=> 3-Methylbutanoyl-CoA + Enzyme N6-(dihydrolipoyl)lysine. 3-Methylbutanoyl-CoA + Enzyme N6-(dihydrolipoyl)lysine <=> CoA + [Dihydrolipoyllysine-residue (2-methylpropanoyl)transferase] S-(3-methylbutanoyl)dihydrolipoyllysine (R04097, EC 2.3.1.168). Catalysed by 2-oxoisovalerate dehydrogenase E2 component (dihydrolipoyl transacylase): CVS48_16080.
Step 4: Enzyme N6-(dihydrolipoyl)lysine <=> Enzyme N6-(lipoyl)lysine. Reaction R07618 (lpdA, CVS48_19750), as in step 6 of module M00009.
Step 5: From the product of step 3: 3-Methylbutanoyl-CoA <=> 3-Methylcrotonyl-CoA. 3-Methylbutanoyl-CoA + FAD <=> 3-Methylcrotonyl-CoA + FADH2 (R04095, EC 1.3.8.4, 1.3.8.7). Catalysed by acyl-CoA dehydrogenase: CVS48_01205, CVS48_09765, CVS48_11225, CVS48_17050, CVS48_19505, CVS48_23445; isovaleryl-CoA dehydrogenase: CVS48_05505.
Step 6: 3-Methylcrotonyl-CoA <=> 3-Methylglutaconyl-CoA. ATP + 3-Methylcrotonyl-CoA + HCO3- <=> ADP + Orthophosphate + 3-Methylglutaconyl-CoA (R04138, EC 6.4.1.4). Catalysed by 3-methylcrotonyl-CoA carboxylase alpha subunit: CVS48_05525; 3-methylcrotonyl-CoA carboxylase beta subunit: CVS48_05520.
Step 7: 3-Methylglutaconyl-CoA <=> (S)-3-Hydroxy-3-methylglutaryl-CoA. (S)-3-Hydroxy-3-methylglutaryl-CoA <=> 3-Methylglutaconyl-CoA + H2O (R02085, EC 4.2.1.18). Catalysed by methylglutaconyl-CoA hydratase: CVS48_15645.
Step 8: (S)-3-Hydroxy-3-methylglutaryl-CoA <=> Acetoacetate. (S)-3-Hydroxy-3-methylglutaryl-CoA <=> Acetyl-CoA + Acetoacetate (R01360, EC 4.1.3.4). Catalysed by hydroxymethylglutaryl-CoA lyase: CVS48_07875, CVS48_08970, CVS48_13915, CVS48_14015, CVS48_17580, CVS48_25240, CVS48_29045.

Gluconeogenesis, oxaloacetate => fructose-6P (module M00003, complete in this genome):
Step 1: Oxaloacetate <=> Phosphoenolpyruvate. GTP + Oxaloacetate <=> GDP + Phosphoenolpyruvate + CO2 (R00431, EC 4.1.1.32). Catalysed by phosphoenolpyruvate carboxykinase (GTP): CVS48_15665. Alternatively: ITP + Oxaloacetate <=> IDP + Phosphoenolpyruvate + CO2 (R00726, EC 4.1.1.32). Catalysed by phosphoenolpyruvate carboxykinase (GTP): CVS48_15665.
Step 2: Phosphoenolpyruvate <=> 2-Phospho-D-glycerate. 2-Phospho-D-glycerate <=> Phosphoenolpyruvate + H2O (R00658, EC 4.2.1.11). Catalysed by enolase 1/2/3: CVS48_27990.
Step 3: 2-Phospho-D-glycerate <=> 3-Phospho-D-glycerate (R01518, EC 5.4.2.11). Catalysed by 2,3-bisphosphoglycerate-dependent phosphoglycerate mutase: CVS48_08015; 2,3-bisphosphoglycerate-dependent phosphoglycerate mutase: CVS48_13805.
Step 4: 3-Phospho-D-glycerate <=> 3-Phospho-D-glyceroyl phosphate. ATP + 3-Phospho-D-glycerate <=> ADP + 3-Phospho-D-glyceroyl phosphate (R01512, EC 2.7.2.3). Catalysed by phosphoglycerate kinase: pgk (CVS48_13140).
Step 5: 3-Phospho-D-glyceroyl phosphate <=> D-Glyceraldehyde 3-phosphate. D-Glyceraldehyde 3-phosphate + Orthophosphate + NAD+ <=> 3-Phospho-D-glyceroyl phosphate + NADH + H+ (R01061, EC 1.2.1.12). Catalysed by glyceraldehyde 3-phosphate dehydrogenase (phosphorylating): gap (CVS48_13135).
Step 6: D-Glyceraldehyde 3-phosphate <=> Glycerone phosphate (R01015, EC 5.3.1.1). Catalysed by triosephosphate isomerase (TIM): CVS48_29030.
Step 7: Glycerone phosphate + D-Glyceraldehyde 3-phosphate <=> D-Fructose 1,6-bisphosphate. D-Fructose 1,6-bisphosphate <=> Glycerone phosphate + D-Glyceraldehyde 3-phosphate (R01068, EC 4.1.2.13). Catalysed by fructose-bisphosphate aldolase, class II: CVS48_13400.
Step 8: D-Fructose 1,6-bisphosphate <=> D-Fructose 6-phosphate. D-Fructose 1,6-bisphosphate + H2O <=> D-Fructose 6-phosphate + Orthophosphate (R00762, EC 3.1.3.11). Catalysed by fructose-1,6-bisphosphatase I: CVS48_26685.

Ubiquinone biosynthesis, prokaryotes, chorismate (+ polyprenyl-PP) => ubiquinol (module M00117, complete in this genome):
Step 1: Chorismate <=> 4-Hydroxybenzoate. 4-Hydroxybenzoate + Pyruvate <=> Chorismate (R01302, EC 4.1.3.40). Catalysed by chorismate lyase: CVS48_16575.
Step 2: 4-Hydroxybenzoate + all-trans-Polyprenyl diphosphate <=> 4-Hydroxy-3-polyprenylbenzoate. all-trans-Polyprenyl diphosphate + 4-Hydroxybenzoate <=> 4-Hydroxy-3-polyprenylbenzoate + Diphosphate (R05000, EC 2.5.1.39). Catalysed by 4-hydroxybenzoate polyprenyltransferase: CVS48_06890.
Step 3: 4-Hydroxy-3-polyprenylbenzoate <=> 2-Polyprenylphenol. 2-Polyprenylphenol + CO2 <=> 4-Hydroxy-3-polyprenylbenzoate (R04985, EC 4.1.1.98). Catalysed by 4-hydroxy-3-polyprenylbenzoate decarboxylase: CVS48_13085; flavin prenyltransferase: CVS48_09095.
Step 4: 2-Polyprenylphenol <=> 2-Polyprenyl-6-hydroxyphenol. 2-Polyprenylphenol + NADPH + H+ + Oxygen <=> 2-Polyprenyl-6-hydroxyphenol + NADP+ + H2O (R08768, EC 1.14.13.240). Catalysed by 2-polyprenylphenol 6-hydroxylase: CVS48_04210.
Step 5: 2-Polyprenyl-6-hydroxyphenol <=> 2-Polyprenyl-6-methoxyphenol. 2-Polyprenyl-6-hydroxyphenol + S-Adenosyl-L-methionine <=> 2-Polyprenyl-6-methoxyphenol + S-Adenosyl-L-homocysteine (R08769, EC 2.1.1.222). Catalysed by 2-polyprenyl-6-hydroxyphenyl methylase / 3-demethylubiquinone-9 3-methyltransferase: CVS48_27540.
Step 6: 2-Polyprenyl-6-methoxyphenol <=> 2-Methoxy-6-all-trans-polyprenyl-1,4-benzoquinol. 2-Polyprenyl-6-methoxyphenol + Oxygen <=> 2-Methoxy-6-all-trans-polyprenyl-1,4-benzoquinol + H2O (R12658, EC 1.14.13.-). Catalysed by 2-octaprenyl-6-methoxyphenol hydroxylase: CVS48_01400.
Step 7: 2-Methoxy-6-all-trans-polyprenyl-1,4-benzoquinol <=> 5-Methoxy-2-methyl-3-(all-trans-polyprenyl)benzene-1,4-diol. S-Adenosyl-L-methionine + 2-Methoxy-6-all-trans-polyprenyl-1,4-benzoquinol <=> S-Adenosyl-L-homocysteine + 5-Methoxy-2-methyl-3-(all-trans-polyprenyl)benzene-1,4-diol (R09737, EC 2.1.1.201). Catalysed by demethylmenaquinone methyltransferase / 2-methoxy-6-polyprenyl-1,4-benzoquinol methylase: CVS48_03745.
Step 8: 5-Methoxy-2-methyl-3-(all-trans-polyprenyl)benzene-1,4-diol <=> 3-Demethylubiquinol. 5-Methoxy-2-methyl-3-(all-trans-polyprenyl)benzene-1,4-diol + Reduced acceptor + Oxygen <=> 3-Demethylubiquinol + Acceptor + H2O (R12067, EC 1.14.99.60). Catalysed by 3-demethoxyubiquinol 3-hydroxylase: CVS48_10670.
Step 9: 3-Demethylubiquinol <=> Ubiquinol. S-Adenosyl-L-methionine + 3-Demethylubiquinol <=> S-Adenosyl-L-homocysteine + Ubiquinol (R12657, EC 2.1.1.64). Catalysed by 2-polyprenyl-6-hydroxyphenyl methylase / 3-demethylubiquinone-9 3-methyltransferase: CVS48_27540.

Methylcitrate cycle (module M00982, complete in this genome):
Step 1: Oxaloacetate + Propanoyl-CoA <=> 2-Methylcitrate. 2-Methylcitrate + CoA <=> Propanoyl-CoA + Oxaloacetate + H2O (R00931, EC 2.3.3.5). Catalysed by 2-methylcitrate synthase: CVS48_27930.
Step 2: 2-Methylcitrate <=> 2-Methyl-trans-aconitate. 2-Methylcitrate <=> 2-Methyl-trans-aconitate + H2O (R11263, EC 4.2.1.117). Catalysed by 2-methylcitrate dehydratase (2-methyl-trans-aconitate forming): acnD (CVS48_10145).
Step 3: 2-Methyl-trans-aconitate <=> (Z)-But-2-ene-1,2,3-tricarboxylate (R11264, EC 5.3.3.-). Catalysed by 2-methylaconitate isomerase: prpF (CVS48_10140).
* Alternative to steps 2-3: 2-Methylcitrate <=> (Z)-But-2-ene-1,2,3-tricarboxylate. 2-Methylcitrate <=> (Z)-But-2-ene-1,2,3-tricarboxylate + H2O (R04424, EC 4.2.1.79). Catalysed by 2-methylcitrate dehydratase: CVS48_27935.
Step 4: (Z)-But-2-ene-1,2,3-tricarboxylate <=> (2S,3R)-3-Hydroxybutane-1,2,3-tricarboxylate. (2S,3R)-3-Hydroxybutane-1,2,3-tricarboxylate <=> (Z)-But-2-ene-1,2,3-tricarboxylate + H2O (R04425, EC 4.2.1.99). Catalysed by aconitate hydratase 2 / 2-methylisocitrate dehydratase: acnB; aconitate hydratase A / 2-methylisocitrate dehydratase: acnA.
Step 5: (2S,3R)-3-Hydroxybutane-1,2,3-tricarboxylate <=> Succinate. (2S,3R)-3-Hydroxybutane-1,2,3-tricarboxylate <=> Pyruvate + Succinate (R00409, EC 4.1.3.30). Catalysed by isocitrate/methylisocitrate lyase: CVS48_23215; methylisocitrate lyase: CVS48_27925.
Step 6: Succinate <=> Fumarate. Reaction R02164 (CVS48_27900, sdhB, sdhC, sdhD), as in step 8 of module M00009.
Step 7: Fumarate <=> (S)-Malate. Reaction R01082 (CVS48_01935, CVS48_11805, fumC), as in step 9 of module M00009.
Step 8: (S)-Malate <=> Oxaloacetate. Reaction R00342 (CVS48_27920), as in step 10 of module M00009.

Deoxyribonucleotide biosynthesis, ADP/GDP/CDP/UDP => dATP/dGTP/dCTP/dUTP (module M00053, complete in this genome):
Step 1: ADP <=> dADP. dADP + Thioredoxin disulfide + H2O <=> Thioredoxin + ADP (R02017, EC 1.17.4.1). Catalysed by ribonucleoside-diphosphate reductase alpha chain: CVS48_03115; ribonucleoside-diphosphate reductase beta chain: CVS48_03120.
Step 2: dADP <=> dATP. ATP + dADP <=> ADP + dATP (R01137, EC 2.7.4.6). Catalysed by nucleoside-diphosphate kinase: CVS48_14680.
Step 3: New starting compound: GDP <=> dGDP. dGDP + Thioredoxin disulfide + H2O <=> GDP + Thioredoxin (R02019, EC 1.17.4.1). Catalysed by ribonucleoside-diphosphate reductase alpha chain: CVS48_03115; ribonucleoside-diphosphate reductase beta chain: CVS48_03120.
Step 4: dGDP <=> dGTP. ATP + dGDP <=> ADP + dGTP (R01857, EC 2.7.4.6). Catalysed by nucleoside-diphosphate kinase: CVS48_14680.
Step 5: New starting compound: CDP <=> dCDP. dCDP + Thioredoxin disulfide + H2O <=> Thioredoxin + CDP (R02024, EC 1.17.4.1). Catalysed by ribonucleoside-diphosphate reductase alpha chain: CVS48_03115; ribonucleoside-diphosphate reductase beta chain: CVS48_03120.
Step 6: dCDP <=> dCTP. ATP + dCDP <=> ADP + dCTP (R02326, EC 2.7.4.6). Catalysed by nucleoside-diphosphate kinase: CVS48_14680.
Step 7: New starting compound: UDP <=> dUDP. dUDP + Thioredoxin disulfide + H2O <=> Thioredoxin + UDP (R02018, EC 1.17.4.1). Catalysed by ribonucleoside-diphosphate reductase alpha chain: CVS48_03115; ribonucleoside-diphosphate reductase beta chain: CVS48_03120.
Step 8: dUDP <=> dUTP. ATP + dUDP <=> ADP + dUTP (R02331, EC 2.7.4.6). Catalysed by nucleoside-diphosphate kinase: CVS48_14680.

Siroheme biosynthesis, glutamyl-tRNA => siroheme (module M00846, complete in this genome):
Step 1: L-Glutamyl-tRNA(Glu) <=> (S)-4-Amino-5-oxopentanoate. Reaction R04109 (CVS48_09075), as in step 2 of module M00121.
Step 2: (S)-4-Amino-5-oxopentanoate <=> 5-Aminolevulinate. Reaction R02272 (hemL, CVS48_07045), as in step 3 of module M00121.
Step 3: 5-Aminolevulinate <=> Porphobilinogen. Reaction R00036 (CVS48_06600), as in step 4 of module M00121.
Step 4: Porphobilinogen <=> Hydroxymethylbilane. Reaction R00084 (CVS48_26800), as in step 5 of module M00121.
Step 5: Hydroxymethylbilane <=> Uroporphyrinogen III. Reaction R03165 (CVS48_26795), as in step 6 of module M00121.
Step 6: Uroporphyrinogen III <=> Precorrin 2. 2 S-Adenosyl-L-methionine + Uroporphyrinogen III <=> 2 S-Adenosyl-L-homocysteine + Precorrin 2 (R03194, EC 2.1.1.107). Catalysed by uroporphyrin-III C-methyltransferase / precorrin-2 dehydrogenase / sirohydrochlorin ferrochelatase: cobA (CVS48_13030); uroporphyrin-III C-methyltransferase: CVS48_26790.
Step 7: Precorrin 2 <=> Sirohydrochlorin. Precorrin 2 + NAD+ <=> Sirohydrochlorin + NADH + H+ (R03947, EC 1.3.1.76). Catalysed by uroporphyrin-III C-methyltransferase / precorrin-2 dehydrogenase / sirohydrochlorin ferrochelatase: cobA.
Step 8: Sirohydrochlorin <=> Siroheme. Siroheme + 2 H+ <=> Fe2+ + Sirohydrochlorin (R02864, EC 4.99.1.4). Catalysed by uroporphyrin-III C-methyltransferase / precorrin-2 dehydrogenase / sirohydrochlorin ferrochelatase: cobA.

PreQ1 biosynthesis, GTP => 7-Aminomethyl-7-deazaguanine (module M00988, complete in this genome):
Step 1: GTP <=> Formamidopyrimidine nucleoside triphosphate. GTP + H2O <=> Formamidopyrimidine nucleoside triphosphate (R00428, EC 3.5.4.16). Catalysed by GTP cyclohydrolase IB: CVS48_27010.
Step 2: Formamidopyrimidine nucleoside triphosphate <=> 2,5-Diaminopyrimidine nucleoside triphosphate. Formamidopyrimidine nucleoside triphosphate + H2O <=> 2,5-Diaminopyrimidine nucleoside triphosphate + Formate (R05046, EC 3.5.4.16). Catalysed by GTP cyclohydrolase IB: CVS48_27010.
Step 3: 2,5-Diaminopyrimidine nucleoside triphosphate <=> 2,5-Diamino-6-(5'-triphosphoryl-3',4'-trihydroxy-2'-oxopentyl)-amino-4-oxopyrimidine (R05048, EC 3.5.4.16). Catalysed by GTP cyclohydrolase IB: CVS48_27010.
Step 4: 2,5-Diamino-6-(5'-triphosphoryl-3',4'-trihydroxy-2'-oxopentyl)-amino-4-oxopyrimidine <=> 7,8-Dihydroneopterin 3'-triphosphate. 7,8-Dihydroneopterin 3'-triphosphate + H2O <=> 2,5-Diamino-6-(5'-triphosphoryl-3',4'-trihydroxy-2'-oxopentyl)-amino-4-oxopyrimidine (R04639, EC 3.5.4.16). Catalysed by GTP cyclohydrolase IB: CVS48_27010.
Step 5: 7,8-Dihydroneopterin 3'-triphosphate <=> 6-Carboxy-5,6,7,8-tetrahydropterin. 7,8-Dihydroneopterin 3'-triphosphate + H2O <=> 6-Carboxy-5,6,7,8-tetrahydropterin + Acetaldehyde + Triphosphate (R09959, EC 4.1.2.50). Catalysed by 6-pyruvoyltetrahydropterin/6-carboxytetrahydropterin synthase: queD (CVS48_20140).
Step 6: 6-Carboxy-5,6,7,8-tetrahydropterin <=> 7-Carboxy-7-carbaguanine. 6-Carboxy-5,6,7,8-tetrahydropterin <=> 7-Carboxy-7-carbaguanine + Ammonia (R10002, EC 4.3.99.3). Catalysed by 7-carboxy-7-deazaguanine synthase: queE (CVS48_20135).
Step 7: 7-Carboxy-7-carbaguanine <=> 7-Cyano-7-carbaguanine. 2 ATP + Ammonia + 7-Carboxy-7-carbaguanine <=> 2 AMP + 2 Diphosphate + 7-Cyano-7-carbaguanine (R09978, EC 6.3.4.20). Catalysed by 7-cyano-7-deazaguanine synthase: queC (CVS48_09235).
Step 8: 7-Cyano-7-carbaguanine <=> 7-Aminomethyl-7-carbaguanine. 7-Aminomethyl-7-carbaguanine + 2 NADP+ <=> 7-Cyano-7-carbaguanine + 2 NADPH + 2 H+ (R07605, EC 1.7.1.13). Catalysed by 7-cyano-7-deazaguanine reductase: queF (CVS48_23220).

Shikimate pathway, phosphoenolpyruvate + erythrose-4P => chorismate (module M00022, complete in this genome):
Step 1: Phosphoenolpyruvate + D-Erythrose 4-phosphate <=> 2-Dehydro-3-deoxy-D-arabino-heptonate 7-phosphate. Phosphoenolpyruvate + D-Erythrose 4-phosphate + H2O <=> 2-Dehydro-3-deoxy-D-arabino-heptonate 7-phosphate + Orthophosphate (R01826, EC 2.5.1.54). Catalysed by 3-deoxy-7-phosphoheptulonate synthase: CVS48_19130, CVS48_26660.
Step 2: 2-Dehydro-3-deoxy-D-arabino-heptonate 7-phosphate <=> 3-Dehydroquinate. 2-Dehydro-3-deoxy-D-arabino-heptonate 7-phosphate <=> 3-Dehydroquinate + Orthophosphate (R03083, EC 4.2.3.4). Catalysed by 3-dehydroquinate synthase: CVS48_06765.
Step 3: 3-Dehydroquinate <=> 3-Dehydroshikimate. 3-Dehydroquinate <=> 3-Dehydroshikimate + H2O (R03084, EC 4.2.1.10). Catalysed by 3-dehydroquinate dehydratase II: aroQ (CVS48_03190), CVS48_10005, CVS48_25155.
Step 4: 3-Dehydroshikimate <=> Shikimate. Shikimate + NADP+ <=> 3-Dehydroshikimate + NADPH + H+ (R02413, EC 1.1.1.25). Catalysed by shikimate dehydrogenase: CVS48_03245.
Step 5: Shikimate <=> Shikimate 3-phosphate. ATP + Shikimate <=> ADP + Shikimate 3-phosphate (R02412, EC 2.7.1.71). Catalysed by shikimate kinase: CVS48_06760.
Step 6: Shikimate 3-phosphate <=> 5-O-(1-Carboxyvinyl)-3-phosphoshikimate. Phosphoenolpyruvate + Shikimate 3-phosphate <=> Orthophosphate + 5-O-(1-Carboxyvinyl)-3-phosphoshikimate (R03460, EC 2.5.1.19). Catalysed by 3-phosphoshikimate 1-carboxyvinyltransferase: aroA (CVS48_27505).
Step 7: 5-O-(1-Carboxyvinyl)-3-phosphoshikimate <=> Chorismate. 5-O-(1-Carboxyvinyl)-3-phosphoshikimate <=> Chorismate + Orthophosphate (R01714, EC 4.2.3.5). Catalysed by chorismate synthase: CVS48_14905.

Betaine degradation, bacteria, betaine => pyruvate (module M00975, complete in this genome):
Step 1: Betaine <=> N,N-Dimethylglycine. Betaine + NADH + H+ + Oxygen <=> N,N-Dimethylglycine + NAD+ + Formaldehyde + H2O (R13016, EC 1.14.13.251). Catalysed by glycine betaine monooxygenase A: CVS48_01140; glycine betaine monooxygenase B: CVS48_01135.
Step 2: N,N-Dimethylglycine <=> Sarcosine. N,N-Dimethylglycine + 2 Oxidized ferredoxin + H2O <=> Sarcosine + Formaldehyde + 2 Reduced ferredoxin + 2 H+ (R13028, EC 1.5.7.3). Catalysed by N,N-dimethylglycine/sarcosine dehydrogenase: CVS48_01160; N,N-dimethylglycine/sarcosine dehydrogenase ferredoxin subunit: CVS48_01155; N,N-dimethylglycine/sarcosine catabolism electron transfer flavoprotein subunit alpha: CVS48_01150; N,N-dimethylglycine/sarcosine catabolism electron transfer flavoprotein subunit beta: CVS48_01145.
Step 3: Sarcosine <=> Glycine. Sarcosine + H2O + Oxygen <=> Glycine + Formaldehyde + Hydrogen peroxide (R00610, EC 1.5.3.1). Catalysed by sarcosine oxidase, subunit alpha: CVS48_01110; sarcosine oxidase, subunit beta: CVS48_01120; sarcosine oxidase, subunit delta: CVS48_01115; sarcosine oxidase, subunit gamma: CVS48_01105. Alternatively: Sarcosine + Tetrahydrofolate + Oxygen <=> Glycine + 5,10-Methylenetetrahydrofolate + Hydrogen peroxide (R12967, EC 1.5.3.24). Catalysed by sarcosine oxidase, subunit alpha: CVS48_01110; sarcosine oxidase, subunit beta: CVS48_01120; sarcosine oxidase, subunit delta: CVS48_01115; sarcosine oxidase, subunit gamma: CVS48_01105. Alternatively: Sarcosine + 2 Oxidized ferredoxin + H2O <=> Glycine + Formaldehyde + 2 Reduced ferredoxin + 2 H+ (R13029, EC 1.5.7.3). Catalysed by N,N-dimethylglycine/sarcosine dehydrogenase: CVS48_01160; N,N-dimethylglycine/sarcosine dehydrogenase ferredoxin subunit: CVS48_01155; N,N-dimethylglycine/sarcosine catabolism electron transfer flavoprotein subunit alpha: CVS48_01150; N,N-dimethylglycine/sarcosine catabolism electron transfer flavoprotein subunit beta: CVS48_01145.
Step 4: Glycine <=> L-Serine. 5,10-Methylenetetrahydrofolate + Glycine + H2O <=> Tetrahydrofolate + L-Serine (R00945, EC 2.1.2.1). Catalysed by glycine hydroxymethyltransferase: glyA (CVS48_01175), glyA (CVS48_02970).
